De Novo Triacylglycerol Biosynthesis TG(20:0/22:6(4Z,7Z,10Z,13Z,16Z,19Z)/18:1(9Z)) (SMP0153034, PW154703)

Organism: Bos taurus
Category: Metabolite Pathway / Metabolic
Propagated by homology from SMP0019461

Description
A triglyceride (TG, triacylglycerol, TAG, or triacylglyceride) is an ester derived from glycerol and three fatty acids. Triglycerides are the main constituents of body fat in humans and other animals, as well as vegetable fat. They are also present in the blood to enable the bidirectional transference of adipose fat and blood glucose from the liver, and are a major component of human skin oils. (Wikipedia) De novo biosynthesis of triglycerides is also known as the phosphatidic acid pathway, and it is mainly associated with the liver and adipose tissue. All membrane-localized enzymes are coloured dark green in the image. First, dihydroxyacetone phosphate (or glycerone phosphate) from glycolysis is used by the cytosolic enzyme glycerol-3-phosphate dehydrogenase [NAD(+)] to synthesize sn-glycerol 3-phosphate. Second, the mitochondrial outer membrane enzyme glycerol-3-phosphate acyltransferase esterifies an acyl-group to the sn-1 position of sn-glycerol 3-phosphate to form 1-acyl-sn-glycerol 3-phosphate (lysophosphatidic acid or LPA). The next three steps are localized to the endoplasmic reticulum membrane. The enzyme 1-acyl-sn-glycerol-3-phosphate acyltransferase converts LPA into phosphatidic acid (1,2-diacyl-sn-glycerol 3-phosphate) by esterifying an acyl-group to the sn-2 position of the glycerol backbone. Next, magnesium-dependent phosphatidate phosphatase catalyzes the conversion of phosphatidic acid into diacylglycerol. Last, the enzyme diacylglycerol O-acyltransferase synthesizes triacylglycerol from diacylglycerol and a fatty acyl-CoA.

Reactions among these elements
1. Dihydroxyacetone phosphate + NADH => Glycerol 3-phosphate + NAD; enzyme: Glycerol-3-phosphate dehydrogenase [NAD(+)], cytoplasmic (GPD1)
2. Eicosanoyl-CoA + Glycerol 3-phosphate => Coenzyme A + LysoPA(20:0/0:0); enzyme: Glycerol-3-phosphate acyltransferase (GNPAT)
3. LysoPA(20:0/0:0) + Docosahexaenoyl-CoA => Coenzyme A + PA(20:0/22:6(4Z,7Z,10Z,13Z,16Z,19Z)); enzyme: 1-Acyl-sn-glycerol-3-phosphate acyltransferase (AGPAT1)
4. PA(20:0/22:6(4Z,7Z,10Z,13Z,16Z,19Z)) + Water => DG(20:0/22:6(4Z,7Z,10Z,13Z,16Z,19Z)/0:0) + Phosphate; enzyme: Phosphatidate phosphatase
5. DG(20:0/22:6(4Z,7Z,10Z,13Z,16Z,19Z)/0:0) + Oleoyl-CoA => TG(20:0/22:6(4Z,7Z,10Z,13Z,16Z,19Z)/18:1(9Z)) + Coenzyme A; enzyme: Diacylglycerol O-acyltransferase

Proteins
Glycerol-3-phosphate dehydrogenase [NAD(+)], cytoplasmic (GPD1, Q5EA88)

Metabolites
Coenzyme A; DG(20:0/22:6(4Z,7Z,10Z,13Z,16Z,19Z)/0:0); Dihydroxyacetone phosphate; Docosahexaenoyl-CoA; Eicosanoyl-CoA; Glycerol 3-phosphate; Hydrogen Ion; LysoPA(20:0/0:0); NAD; NADH; Oleoyl-CoA; PA(20:0/22:6(4Z,7Z,10Z,13Z,16Z,19Z)); Phosphate; TG(20:0/22:6(4Z,7Z,10Z,13Z,16Z,19Z)/18:1(9Z)); Water

References
PMID 16305752, PMID 16276094, PMID 11860120, PMID 19393038, PMID 11827942, PMID 12077321